Path2Models BMID000000140431: Reactions with no subsystem
Organism: Hydrogenobaculum sp. SN
16 reactions and 34 genes.

1. succinate:acceptor oxidoreductase, EC 1.3.99.1
   AH2 + fumarate(2-) ⇌ succinate(2-) + an oxidized electron acceptor  (intracellular)
   Genes: HydSN_0315 or HydSN_0638 or HydSN_0753
   KEGG R00412

2. O3-acetyl-L-serine:thiosulfate 2-amino-2-carboxyethyltransferase (reducing, L-cysteine-forming), EC 2.5.1.47, 2.5.1.49, 4.2.99.8
   H(+) + thioredoxin + trioxidosulfanidosulfate(1-) + O-acetyl-L-serine zwitterion ⇌ thioredoxin disulfide + acetate + L-cysteine zwitterion + HSO(3)(-)  (intracellular)
   Genes: HydSN_0239
   KEGG R04859

3. citrate oxaloacetate-lyase (forming acetate from the pro-S carboxymethyl group of citrate), EC 4.1.3.6
   citrate ⇌ acetate + oxaloacetate  (intracellular)
   Genes: HydSN_1399
   KEGG R00362

4. 2-Acetolactate pyruvate-lyase (carboxylating), EC 2.2.1.6
   pyruvate + 2-Hydroxyethyl-ThPP ⇌ H(+) + 2-acetyllactate + Thiamine diphosphate  (intracellular)
   Genes: HydSN_1230 or HydSN_1231
   KEGG R03050, R04672

5. Coenzyme B:coenzyme M:methanophenazine oxidoreductase, EC 1.8.98.1
   coenzyme M + Coenzyme B ⇌ CoM-S-S-CoB(4-)  (intracellular)
   Genes: HydSN_1099 or HydSN_1103 or HydSN_1100 or HydSN_1104 or HydSN_1102
   KEGG R09092

6. citrate hydroxymutase, EC 4.2.1.3
   isocitrate(3-) ⇌ citrate  (intracellular)
   Genes: HydSN_0609
   KEGG R01324

7. pyruvate:NAD+ 2-oxidoreductase (CoA-acetylating), EC 1.2.1.-, 1.2.1.51, 1.2.4.1, 1.8.1.4, 2.3.1.12
   CoA + pyruvate + NAD(+) ⇌ NADH(2-) + CO(2) + acetyl-CoA(4-)  (intracellular)
   Genes: HydSN_0044 or HydSN_0045 or HydSN_0046 or HydSN_0047 or HydSN_0339 or HydSN_1258 or HydSN_1657 or HydSN_1658 or HydSN_1659
   KEGG R00209

8. Acetyl-CoA:carbon-dioxide ligase (ADP-forming), EC 6.4.1.2
   acetyl-CoA(4-) + Carboxybiotin-carboxyl-carrier protein ⇌ malonyl-CoA(5-) + Holo-[carboxylase]  (intracellular)
   Genes: HydSN_0348 or HydSN_0842 or HydSN_1048 or HydSN_1397
   KEGG R04386

9. biotin-carboxyl-carrier-protein:carbon-dioxide ligase (ADP-forming), EC 6.3.4.14
   ATP + bicarbonate + Holo-[carboxylase] ⇌ Carboxybiotin-carboxyl-carrier protein + ADP + phosphate  (intracellular)
   Genes: HydSN_1397 or HydSN_0348 or HydSN_0842 or HydSN_1048
   KEGG R04385

10. 2-Oxoglutarate dehydrogenase complex, EC 1.2.1.52, 1.2.4.2, 1.8.1.4, 2.3.1.61
   CoA + 2-oxoglutarate + NAD(+) ⇌ NADH(2-) + CO(2) + succinyl-CoA(5-)  (intracellular)
   Genes: HydSN_0086 or HydSN_0339 or HydSN_0536 or HydSN_1258 or HydSN_1455 or HydSN_1456
   KEGG R08549

11. 2-oxoglutarate:[dihydrolipoyllysine-residue succinyltransferase]-lipoyllysine 2-oxidoreductase (decarboxylating, acceptor-succinylating), EC 1.2.4.2
   2 H(+) + 2-oxoglutarate + Enzyme N6-(lipoyl)lysine ⇌ CO(2) + [Dihydrolipoyllysine-residue succinyltransferase] S-succinyldihydrolipoyllysine  (intracellular)
   Genes: HydSN_0086 or HydSN_0339 or HydSN_0536 or HydSN_1258 or HydSN_1455 or HydSN_1456
   KEGG R01700

12. RXN-13158.c, EC 1.1.1.85
   NAD(+) + (2R,3S)-3-isopropylmalate(2-) ⇌ NADH(2-) + CO(2) + 4-methyl-2-oxopentanoate  (intracellular)
   Genes: HydSN_1280
   KEGG R10052

13. 3-isopropylmalate dehydratase, EC 4.2.1.33
   (2S)-2-isopropylmalate(2-) ⇌ (2R,3S)-3-isopropylmalate(2-)  (intracellular)
   Genes: HydSN_0518 or HydSN_0443
   KEGG R10170

14. BIOMASS_REACTION
   glycine + L-tyrosine zwitterion + L-aspartate(1-) + L-lysinium(1+) + L-threonine zwitterion + L-isoleucine zwitterion + L-leucine zwitterion + L-valine zwitterion + L-argininium(1+) + L-asparagine zwitterion + glutamate(1-) + L-glutamine zwitterion + L-proline + L-histidine zwitterion + L-alanine zwitterion + L-serine + L-cysteine zwitterion + L-methionine zwitterion + L-phenylalanine + L-tryptophan zwitterion + AMP + GMP(3-) + CMP + UMP(2-) + dAMP + dGMP(2-) + dCMP(2-) + dTMP + glycogen + ATP → ADP + phosphate + biomass  (biomass)

15. R07465
   2-iminoacetate + C15815 + L-tyrosine zwitterion ⇌ 4-methyl-5-(2-phosphonatooxyethyl)thiazole(2-)  (intracellular)
   Genes: HydSN_1166
   KEGG R07465

16. R07464
   4-methyl-5-(2-phosphonatooxyethyl)thiazole(2-) ⇌ C15815 + 1-deoxy-D-xylulose 5-phosphate(2-) + L-tyrosine zwitterion  (intracellular)
   Genes: HydSN_1166
   KEGG R07464